One subsystem of SRR9205885.asm1 (Gibbons-Lab/2021_microbiome_course_data), a genome-scale metabolic model of an organism or community that the file does not name: 107 reactions and 18 genes.
The model file names no subsystems; reactions are grouped by the subsystem or pathway that their identifiers have in BiGG, VMH, KEGG or MetaCyc, so a group may be only a fragment of its pathway.

- 2-Acyl-sn-glycero-3-phosphoethanolamine (n-C14:0) + ATP + Tetradecanoate (n-C14:0) => AMP + Phosphatidylethanolamine (ditetradecanoyl, n-C14:0) + Diphosphate in the cytosol. 2-acyl-glycerophospho-ethanolamine acyltransferase (n-C14:0), encoded by k141_33_6 or k141_54_283 or k141_65_171.
- 2-Acyl-sn-glycero-3-phosphoethanolamine (n-C16:0) + ATP + Hexadecanoate (n-C16:0) => AMP + Phosphatidylethanolamine (dihexadecanoyl, n-C16:0) + Diphosphate in the cytosol. 2-acyl-glycerophospho-ethanolamine acyltransferase (n-C16:0) (EC 2.3.1.40), encoded by k141_33_6 or k141_54_283 or k141_65_171.
- 2-Acyl-sn-glycero-3-phosphoethanolamine (n-C18:0) + ATP + Octadecanoate (n-C18:0) => AMP + Phosphatidylethanolamine (dioctadecanoyl, n-C18:0) + Diphosphate in the cytosol. 2-acyl-glycerophospho-ethanolamine acyltransferase (n-C18:0) (EC 2.3.1.40), encoded by k141_33_6 or k141_54_283 or k141_65_171.
- 2-Acyl-sn-glycero-3-phosphoethanolamine (n-C18:1) + ATP + Octadecenoate (n-C18:1) => AMP + Phosphatidylethanolamine (dioctadec-11-enoyl, n-C18:1) + Diphosphate in the cytosol. 2-acyl-glycerophospho-ethanolamine acyltransferase (n-C18:1), encoded by k141_33_6 or k141_54_283 or k141_65_171.
- 2-Acyl-sn-glycero-3-phosphoglycerol (n-C16:0) + ATP + Hexadecanoate (n-C16:0) => AMP + Phosphatidylglycerol (dihexadecanoyl, n-C16:0) + Diphosphate in the cytosol. 2-acyl-glycerophospho-glycerol acyltransferase (n-C16:0), encoded by k141_33_6 or k141_54_283 or k141_65_171.
- 2 Phosphatidylglycerol (dihexadecanoyl, n-C16:0) <=> Cardiolipin (tetrahexadecanoyl, n-C16:0) + Glycerol in the cytosol. Cardiolipin synthase (n-C16:0), encoded by k141_51_148.
- CDP-1,2-dihexadecanoylglycerol + Phosphatidylglycerol (dihexadecanoyl, n-C16:0) <=> Cardiolipin (tetrahexadecanoyl, n-C16:0) + CMP + H+ in the cytosol. CLS, no gene assigned.
- 2-Acyl-sn-glycero-3-phosphoglycerol (n-C18:1) + ATP + Octadecenoate (n-C18:1) => AMP + Phosphatidylglycerol (dioctadec-11-enoyl, n-C18:1) + Diphosphate in the cytosol. 2-acyl-glycerophospho-glycerol acyltransferase (n-C18:1), encoded by k141_33_6 or k141_54_283 or k141_65_171.
- Dodecanoyl-ACP (n-C12:0ACP) + H+ + Phosphate => Acyl carrier protein + Dodecanoly-phosphate (n-C12:0) in the cytosol. Acyl-(acyl carrier protein):phosphate acyltransferase (C12:0), encoded by k141_47_11.
- Dodecanoly-phosphate (n-C12:0) + Glycerol 3-phosphate => 1-dodecanoyl-sn-glycerol 3-phosphate + H+ + Phosphate in the cytosol. Acyl-phosphate:glycerol-3-phosphate acyltransferase (C12:0), no gene assigned.
- 1-dodecanoyl-sn-glycerol 3-phosphate + Dodecanoyl-ACP (n-C12:0ACP) => Acyl carrier protein + 1,2-didodecanoyl-sn-glycerol 3-phosphate in the cytosol. 1-tetradecanoyl-sn-glycerol 3-phosphate O-acyltransferase (n-C12:0) (EC 2.3.1.51), encoded by k141_19_56.
- CTP + H+ + 1,2-didodecanoyl-sn-glycerol 3-phosphate => CDP-1,2-didodecanoylglycerol + Diphosphate in the cytosol. CDP-diacylglycerol synthetase (n-C12:0) (EC 2.7.7.41), encoded by k141_12_78 or k141_51_121.
- CDP-1,2-didodecanoylglycerol + Glycerol 3-phosphate => CMP + H+ + Phosphatidylglycerophosphate (didodecanoyl, n-C12:0) in the cytosol. Phosphatidylglycerol synthase (n-C12:0) (EC 2.7.8.5), no gene assigned.
- H2O + Phosphatidylglycerophosphate (didodecanoyl, n-C12:0) => Phosphatidylglycerol (didodecanoyl, n-C12:0) + Phosphate in the cytosol. Phosphatidylglycerol phosphate phosphatase (n-C14:0) (EC 3.1.3.27), encoded by k141_70_22.
- CDP-1,2-didodecanoylglycerol + L-Serine => CMP + H+ + Phosphatidylserine (didodecanoyl, n-C12:0) in the cytosol. Phosphatidylserine syntase (n-C12:0) (EC 2.7.8.8), encoded by k141_65_107.
- H+ + Phosphatidylserine (didodecanoyl, n-C12:0) => CO2 + Phosphatidylethanolamine (didodecanoyl, n-C12:0) in the cytosol. Phosphatidylserine decarboxylase (n-C12:0) (EC 4.1.1.65), encoded by k141_65_108.
- H+ + Phosphate + Cis-tetradec-7-enoyl-[acyl-carrier protein] (n-C14:1) => Acyl carrier protein + Tetradecanoyl-phosphate (n-C14:1) in the cytosol. Acyl-(acyl carrier protein):phosphate acyltransferase (C14:1), encoded by k141_47_11.
- H2O + Tetradecanoyl-phosphate (n-C14:1) => 2 H+ + Phosphate + Tetradecenoate (n-C14:1) in the cytosol. Acylphosphatase (C14:1), no gene assigned.
- 2-Acyl-sn-glycero-3-phosphoethanolamine (n-C14:1) + ATP + Tetradecenoate (n-C14:1) => AMP + Phosphatidylethanolamine (ditetradec-7-enoyl, n-C14:1) + Diphosphate in the cytosol. 2-acyl-glycerophospho-ethanolamine acyltransferase (n-C14:1), encoded by k141_33_6 or k141_54_283 or k141_65_171.
- 2-Acyl-sn-glycero-3-phosphoglycerol (n-C14:1) + ATP + Tetradecenoate (n-C14:1) => AMP + Phosphatidylglycerol (ditetradec-7-enoyl, n-C14:1) + Diphosphate in the cytosol. 2-acyl-glycerophospho-glycerol acyltransferase (n-C14:1), encoded by k141_33_6 or k141_54_283 or k141_65_171.
- H+ + Cis-hexadec-9-enoyl-[acyl-carrier protein] (n-C16:1) + Phosphate => Acyl carrier protein + Hexadecanoyl-phosphate (n-C16:1) in the cytosol. Acyl-(acyl carrier protein):phosphate acyltransferase (C16:1), encoded by k141_47_11.
- H2O + Hexadecanoyl-phosphate (n-C16:1) => 2 H+ + Hexadecenoate (n-C16:1) + Phosphate in the cytosol. Acylphosphatase (C16:1), no gene assigned.
- 2-Acyl-sn-glycero-3-phosphoethanolamine (n-C16:1) + ATP + Hexadecenoate (n-C16:1) => AMP + Phosphatidylethanolamine (dihexadec-9enoyl, n-C16:1) + Diphosphate in the cytosol. 2-acyl-glycerophospho-ethanolamine acyltransferase (n-C16:1), encoded by k141_33_6 or k141_54_283 or k141_65_171.
- 2-Acyl-sn-glycero-3-phosphoglycerol (n-C16:1) + ATP + Hexadecenoate (n-C16:1) => AMP + Phosphatidylglycerol (dihexadec-9-enoyl, n-C16:1) + Diphosphate in the cytosol. 2-acyl-glycerophospho-glycerol acyltransferase (n-C16:1), encoded by k141_33_6 or k141_54_283 or k141_65_171.
- 1,2-Diacyl-sn-glycerol (didodecanoyl, n-C12:0) + ATP => ADP + H+ + 1,2-didodecanoyl-sn-glycerol 3-phosphate in the cytosol. Diacylglycerol kinase (n-C12:0), no gene assigned.
- 1,2-Diacyl-sn-glycerol (ditetradecanoyl, n-C14:0) + ATP => ADP + H+ + 1,2-ditetradecanoyl-sn-glycerol 3-phosphate in the cytosol. Diacylglycerol kinase (n-C14:0), no gene assigned.
- CTP + H+ + 1,2-ditetradecanoyl-sn-glycerol 3-phosphate => CDP-1,2-ditetradecanoylglycerol + Diphosphate in the cytosol. CDP-diacylglycerol synthetase (n-C14:0) (EC 2.7.7.41), encoded by k141_12_78 or k141_51_121.
- CDP-1,2-ditetradecanoylglycerol + Glycerol 3-phosphate => CMP + H+ + Phosphatidylglycerophosphate (ditetradecanoyl, n-C14:0) in the cytosol. Phosphatidylglycerol synthase (n-C14:0), no gene assigned.
- H2O + Phosphatidylglycerophosphate (ditetradecanoyl, n-C14:0) => Phosphatidylglycerol (ditetradecanoyl, n-C14:0) + Phosphate in the cytosol. Phosphatidylglycerol phosphate phosphatase (n-C14:0), encoded by k141_70_22.
- 1,2-Diacyl-sn-glycerol (ditetradec-7-enoyl, n-C14:1) + ATP => ADP + H+ + 1,2-ditetradec-7-enoyl-sn-glycerol 3-phosphate in the cytosol. Diacylglycerol kinase (n-C14:1), no gene assigned.
- CTP + H+ + 1,2-ditetradec-7-enoyl-sn-glycerol 3-phosphate => CDP-1,2-ditetradec-7-enoylglycerol + Diphosphate in the cytosol. CDP-diacylglycerol synthetase (n-C14:1) (EC 2.7.7.41), encoded by k141_12_78 or k141_51_121.
- CDP-1,2-ditetradec-7-enoylglycerol + Glycerol 3-phosphate => CMP + H+ + Phosphatidylglycerophosphate (ditetradec-7-enoyl, n-C14:1) in the cytosol. Phosphatidylglycerol synthase (n-C14:1), no gene assigned.
- H2O + Phosphatidylglycerophosphate (ditetradec-7-enoyl, n-C14:1) => Phosphatidylglycerol (ditetradec-7-enoyl, n-C14:1) + Phosphate in the cytosol. Phosphatidylglycerol phosphate phosphatase (n-C14:1), encoded by k141_70_22.
- CDP-1,2-ditetradec-7-enoylglycerol + L-Serine => CMP + H+ + Phosphatidylserine (ditetradec-7-enoyl, n-C14:1) in the cytosol. Phosphatidylserine syntase (n-C14:1), encoded by k141_65_107.
- H+ + Phosphatidylserine (ditetradec-7-enoyl, n-C14:1) => CO2 + Phosphatidylethanolamine (ditetradec-7-enoyl, n-C14:1) in the cytosol. Phosphatidylserine decarboxylase (n-C14:1), encoded by k141_65_108.
- 1,2-Diacyl-sn-glycerol (dihexadecanoyl, n-C16:0) + ATP => ADP + H+ + 1,2-dihexadecanoyl-sn-glycerol 3-phosphate in the cytosol. Diacylglycerol kinase (n-C16:0) (EC 2.7.1.107), no gene assigned.
- CTP + H+ + 1,2-dihexadecanoyl-sn-glycerol 3-phosphate => CDP-1,2-dihexadecanoylglycerol + Diphosphate in the cytosol. CDP-diacylglycerol synthetase (n-C16:0) (EC 2.7.7.41), encoded by k141_12_78 or k141_51_121.
- CDP-1,2-dihexadecanoylglycerol + Glycerol 3-phosphate => CMP + H+ + Phosphatidylglycerophosphate (dihexadecanoyl, n-C16:0) in the cytosol. Phosphatidylglycerol synthase (n-C16:0) (EC 2.7.8.5), encoded by k141_70_24.
- H2O + Phosphatidylglycerophosphate (dihexadecanoyl, n-C16:0) => Phosphatidylglycerol (dihexadecanoyl, n-C16:0) + Phosphate in the cytosol. Phosphatidylglycerol phosphate phosphatase (n-C16:0) (EC 3.1.3.27), encoded by k141_70_22.
- 1,2-Diacyl-sn-glycerol (dihexadec-9-enoyl, n-C16:1) + ATP => ADP + H+ + 1,2-dihexadec-9-enoyl-sn-glycerol 3-phosphate in the cytosol. Diacylglycerol kinase (n-C16:1), no gene assigned.
- CTP + H+ + 1,2-dihexadec-9-enoyl-sn-glycerol 3-phosphate => CDP-1,2-dihexadec-9-enoylglycerol + Diphosphate in the cytosol. CDP-diacylglycerol synthetase (n-C16:1) (EC 2.7.7.41), encoded by k141_12_78 or k141_51_121.
- CDP-1,2-dihexadec-9-enoylglycerol + Glycerol 3-phosphate => CMP + H+ + Phosphatidylglycerophosphate (dihexadec-9-enoyl, n-C16:1) in the cytosol. Phosphatidylglycerol synthase (n-C16:1) (EC 2.7.8.5), no gene assigned.
- H2O + Phosphatidylglycerophosphate (dihexadec-9-enoyl, n-C16:1) => Phosphatidylglycerol (dihexadec-9-enoyl, n-C16:1) + Phosphate in the cytosol. Phosphatidylglycerol phosphate phosphatase (n-C16:1) (EC 3.1.3.27), encoded by k141_70_22.
- CDP-1,2-dihexadec-9-enoylglycerol + L-Serine => CMP + H+ + Phosphatidylserine (dihexadec-9-enoyl, n-C16:1) in the cytosol. Phosphatidylserine syntase (n-C16:1) (EC 2.7.8.8), encoded by k141_65_107.
- H+ + Phosphatidylserine (dihexadec-9-enoyl, n-C16:1) => CO2 + Phosphatidylethanolamine (dihexadec-9enoyl, n-C16:1) in the cytosol. Phosphatidylserine decarboxylase (n-C16:1) (EC 4.1.1.65), encoded by k141_65_108.
- 1,2-Diacyl-sn-glycerol (dioctadecanoyl, n-C18:0) + ATP => ADP + H+ + 1,2-dioctadecanoyl-sn-glycerol 3-phosphate in the cytosol. Diacylglycerol kinase (n-C18:0), no gene assigned.
- CTP + H+ + 1,2-dioctadecanoyl-sn-glycerol 3-phosphate => CDP-1,2-dioctadecanoylglycerol + Diphosphate in the cytosol. CDP-diacylglycerol synthetase (n-C18:0) (EC 2.7.7.41), encoded by k141_12_78 or k141_51_121.
- CDP-1,2-dioctadecanoylglycerol + Glycerol 3-phosphate => CMP + H+ + Phosphatidylglycerophosphate (dioctadecanoyl, n-C18:0) in the cytosol. Phosphatidylglycerol synthase (n-C18:0) (EC 2.7.8.5), no gene assigned.
- H2O + Phosphatidylglycerophosphate (dioctadecanoyl, n-C18:0) => Phosphatidylglycerol (dioctadecanoyl, n-C18:0) + Phosphate in the cytosol. Phosphatidylglycerol phosphate phosphatase (n-C18:0) (EC 3.1.3.27), encoded by k141_70_22.
- 1,2-Diacyl-sn-glycerol (dioctadec-11-enoyl, n-C18:1) + ATP => ADP + H+ + 1,2-dioctadec-11-enoyl-sn-glycerol 3-phosphate in the cytosol. Diacylglycerol kinase (n-C18:1), no gene assigned.
- CTP + H+ + 1,2-dioctadec-11-enoyl-sn-glycerol 3-phosphate => CDP-1,2-dioctadec-11-enoylglycerol + Diphosphate in the cytosol. CDP-diacylglycerol synthetase (n-C18:1) (EC 2.7.7.41), encoded by k141_12_78 or k141_51_121.
- CDP-1,2-dioctadec-11-enoylglycerol + Glycerol 3-phosphate => CMP + H+ + Phosphatidylglycerophosphate (dioctadec-11-enoyl, n-C18:1) in the cytosol. Phosphatidylglycerol synthase (n-C18:1) (EC 2.7.8.5), no gene assigned.
- H2O + Phosphatidylglycerophosphate (dioctadec-11-enoyl, n-C18:1) => Phosphatidylglycerol (dioctadec-11-enoyl, n-C18:1) + Phosphate in the cytosol. Phosphatidylglycerol phosphate phosphatase (n-C18:1) (EC 3.1.3.27), encoded by k141_70_22.
- 2-Acyl-sn-glycero-3-phosphoethanolamine (n-C12:0) + H2O => Dodecanoate (n-C12:0) + Sn-Glycero-3-phosphoethanolamine + H+ in the cytosol. Lysophospholipase L2 (2-acylglycerophosphoethanolamine, n-C12:0), no gene assigned.
- 2-Acyl-sn-glycero-3-phosphoethanolamine (n-C12:0) + ATP + Dodecanoate (n-C12:0) => AMP + Phosphatidylethanolamine (didodecanoyl, n-C12:0) + Diphosphate in the cytosol. 2-acyl-glycerophospho-ethanolamine acyltransferase (n-C12:0), encoded by k141_33_6 or k141_54_283 or k141_65_171.
- 2-Acyl-sn-glycero-3-phosphoglycerol (n-C12:0) + ATP + Dodecanoate (n-C12:0) => AMP + Phosphatidylglycerol (didodecanoyl, n-C12:0) + Diphosphate in the cytosol. 2-acyl-glycerophospho-glycerol acyltransferase (n-C12:0), encoded by k141_33_6 or k141_54_283 or k141_65_171.
- Sn-Glycero-3-phosphoethanolamine + H2O => Ethanolamine + Glycerol 3-phosphate + H+ in the cytosol. Glycerophosphodiester phosphodiesterase (Glycerophosphoethanolamine) (EC 3.1.4.2, 3.1.4.46), encoded by k141_19_22 or k141_47_203 or k141_7_20.
- Dodecanoyl-ACP (n-C12:0ACP) + Glycerol 3-phosphate => 1-dodecanoyl-sn-glycerol 3-phosphate + Acyl carrier protein in the cytosol. Glycerol-3-phosphate acyltransferase (C12:0) (EC 2.3.1.15), encoded by k141_47_11.
- Glycerol 3-phosphate + Cis-tetradec-7-enoyl-[acyl-carrier protein] (n-C14:1) => 1-tetradec-7-enoyl-sn-glycerol 3-phosphate + Acyl carrier protein in the cytosol. Glycerol-3-phosphate acyltransferase (C14:1) (EC 2.3.1.15), encoded by k141_47_11.
- 1-tetradec-7-enoyl-sn-glycerol 3-phosphate + Cis-tetradec-7-enoyl-[acyl-carrier protein] (n-C14:1) => Acyl carrier protein + 1,2-ditetradec-7-enoyl-sn-glycerol 3-phosphate in the cytosol. 1-tetradec-7-enoyl-sn-glycerol 3-phosphate O-acyltransferase (n-C14:1) (EC 2.3.1.51), encoded by k141_19_56.
- Glycerol 3-phosphate + Cis-hexadec-9-enoyl-[acyl-carrier protein] (n-C16:1) => 1-hexadec-9-enoyl-sn-glycerol 3-phosphate + Acyl carrier protein in the cytosol. Glycerol-3-phosphate acyltransferase (C16:1) (EC 2.3.1.15), encoded by k141_47_11.
- 1-hexadec-9-enoyl-sn-glycerol 3-phosphate + Cis-hexadec-9-enoyl-[acyl-carrier protein] (n-C16:1) => Acyl carrier protein + 1,2-dihexadec-9-enoyl-sn-glycerol 3-phosphate in the cytosol. 1-hexadec-7-enoyl-sn-glycerol 3-phosphate O-acyltransferase (n-C16:1) (EC 2.3.1.51), encoded by k141_19_56.
- Dihydroxyacetone phosphate + H+ + NADH <=> Glycerol 3-phosphate + NAD+ in the cytosol. Glycerol 3 phosphate dehydrogenase  NAD (EC 1.1.1.8, 1.1.1.94), encoded by k141_65_283.
- Glycerol 3-phosphate + Menaquinone 7 => Dihydroxyacetone phosphate + Menaquinol 7 in the cytosol. Glycerol 3 phosphate dehydrogenase  menaquinone 7, encoded by k141_47_318.
- 2-Acyl-sn-glycero-3-phosphoethanolamine (n-C14:1) + H2O => Sn-Glycero-3-phosphoethanolamine + H+ + Tetradecenoate (n-C14:1) in the cytosol. Lysophospholipase L2 (2-acylglycerophosphoethanolamine, n-C14:1), no gene assigned.
- 2-Acyl-sn-glycero-3-phosphoethanolamine (n-C16:1) + H2O => Sn-Glycero-3-phosphoethanolamine + H+ + Hexadecenoate (n-C16:1) in the cytosol. Lysophospholipase L2 (2-acylglycerophosphoethanolamine, n-C16:1), no gene assigned.
- 2-Acyl-sn-glycero-3-phosphoglycerol (n-C12:0) + H2O => Dodecanoate (n-C12:0) + Glycerophosphoglycerol + H+ in the cytosol. Lysophospholipase L2 (2-acylglycerophosphoglycerol, n-C12:0), no gene assigned.
- Glycerophosphoglycerol + H2O => Glycerol 3-phosphate + Glycerol + H+ in the cytosol. Glycerophosphodiester phosphodiesterase (Glycerophosphoglycerol) (EC 3.1.4.46), encoded by k141_47_203 or k141_7_20.
- H2O + Phosphatidylglycerophosphate (didodecanoyl, n-C12:0) => Phosphatidylglycerol (didodecanoyl, n-C12:0) + Phosphate in the periplasm. Phosphatidylglycerol phosphate phosphatase (periplasm, n-C14:0) (EC 3.1.3.27), encoded by k141_70_22.
- 2 Phosphatidylglycerol (didodecanoyl, n-C12:0) <=> Cardiolipin (tetradodecanoyl, n-C12:0) + Glycerol in the periplasm. Cardiolipin synthase (periplasmic, n-C12:0), encoded by k141_21_104 or k141_51_148.
- Cardiolipin (tetradodecanoyl, n-C12:0) + H2O => H+ + 1,2-didodecanoyl-sn-glycerol 3-phosphate + Phosphatidylglycerol (didodecanoyl, n-C12:0) in the periplasm. Cardiolipin hydrolase (periplasm, n-C12:0), no gene assigned.
- H2O + 1,2-didodecanoyl-sn-glycerol 3-phosphate => 1,2-Diacyl-sn-glycerol (didodecanoyl, n-C12:0) + Phosphate in the periplasm. Phosphatidate phosphatase (periplasmic, n-C12:0), no gene assigned.
- H2O + Phosphatidylglycerol (didodecanoyl, n-C12:0) => 2-Acyl-sn-glycero-3-phosphoglycerol (n-C12:0) + Dodecanoate (n-C12:0) + H+ in the periplasm. Phospholipase A1 (phosphatidylglycerol, n-C12:0) (periplasm), no gene assigned.
- 2 Phosphatidylglycerol (ditetradecanoyl, n-C14:0) <=> Cardiolipin (tetratetradecanoyl, n-C14:0) + Glycerol in the periplasm. Cardiolipin synthase (periplasmic, n-C14:0), encoded by k141_21_104 or k141_51_148.
- Cardiolipin (tetratetradecanoyl, n-C14:0) + H2O => H+ + 1,2-ditetradecanoyl-sn-glycerol 3-phosphate + Phosphatidylglycerol (ditetradecanoyl, n-C14:0) in the periplasm. Cardiolipin hydrolase (periplasm, n-C14:0), no gene assigned.
- H2O + 1,2-ditetradecanoyl-sn-glycerol 3-phosphate => 1,2-Diacyl-sn-glycerol (ditetradecanoyl, n-C14:0) + Phosphate in the periplasm. Phosphatidate phosphatase (periplasmic, n-C14:0), no gene assigned.
- 2 Phosphatidylglycerol (ditetradec-7-enoyl, n-C14:1) <=> Cardiolipin (tetratetradec-7-enoyl, n-C14:1) + Glycerol in the periplasm. Cardiolipin synthase (periplasmic, n-C14:1), encoded by k141_21_104 or k141_51_148.
- Cardiolipin (tetratetradec-7-enoyl, n-C14:1) + H2O => H+ + 1,2-ditetradec-7-enoyl-sn-glycerol 3-phosphate + Phosphatidylglycerol (ditetradec-7-enoyl, n-C14:1) in the periplasm. Cardiolipin hydrolase (periplasm, n-C14:1), no gene assigned.
- H2O + 1,2-ditetradec-7-enoyl-sn-glycerol 3-phosphate => 1,2-Diacyl-sn-glycerol (ditetradec-7-enoyl, n-C14:1) + Phosphate in the periplasm. Phosphatidate phosphatase (periplasmic, n-C14:1), no gene assigned.
- H2O + Phosphatidylglycerol (ditetradec-7-enoyl, n-C14:1) => 2-Acyl-sn-glycero-3-phosphoglycerol (n-C14:1) + H+ + Tetradecenoate (n-C14:1) in the periplasm. Phospholipase A1 (phosphatidylglycerol, n-C14:1) (periplasm), no gene assigned.
- 2 Phosphatidylglycerol (dihexadecanoyl, n-C16:0) <=> Cardiolipin (tetrahexadecanoyl, n-C16:0) + Glycerol in the periplasm. Cardiolipin synthase (periplasmic, n-C16:0), encoded by k141_21_104 or k141_51_148.
- Cardiolipin (tetrahexadecanoyl, n-C16:0) + H2O => H+ + 1,2-dihexadecanoyl-sn-glycerol 3-phosphate + Phosphatidylglycerol (dihexadecanoyl, n-C16:0) in the periplasm. Cardiolipin hydrolase (periplasm, n-C16:0), no gene assigned.
- H2O + 1,2-dihexadecanoyl-sn-glycerol 3-phosphate => 1,2-Diacyl-sn-glycerol (dihexadecanoyl, n-C16:0) + Phosphate in the periplasm. Phosphatidate phosphatase (periplasmic, n-C16:0) (EC 3.1.3.4), no gene assigned.
- H2O + Phosphatidylglycerol (dihexadecanoyl, n-C16:0) => 2-Acyl-sn-glycero-3-phosphoglycerol (n-C16:0) + H+ + Hexadecanoate (n-C16:0) in the periplasm. Phospholipase A1 (phosphatidylglycerol, n-C16:0) (periplasm), no gene assigned.
- 2 Phosphatidylglycerol (dihexadec-9-enoyl, n-C16:1) <=> Cardiolipin (tetrahexadec-9-enoyl, n-C16:1) + Glycerol in the periplasm. Cardiolipin synthase (periplasmic, n-C16:1), encoded by k141_21_104 or k141_51_148.
- Cardiolipin (tetrahexadec-9-enoyl, n-C16:1) + H2O => H+ + 1,2-dihexadec-9-enoyl-sn-glycerol 3-phosphate + Phosphatidylglycerol (dihexadec-9-enoyl, n-C16:1) in the periplasm. Cardiolipin hydrolase (periplasm, n-C16:1), no gene assigned.
- H2O + 1,2-dihexadec-9-enoyl-sn-glycerol 3-phosphate => 1,2-Diacyl-sn-glycerol (dihexadec-9-enoyl, n-C16:1) + Phosphate in the periplasm. Phosphatidate phosphatase (periplasmic, n-C16:1), no gene assigned.
- H2O + Phosphatidylglycerol (dihexadec-9-enoyl, n-C16:1) => 2-Acyl-sn-glycero-3-phosphoglycerol (n-C16:1) + H+ + Hexadecenoate (n-C16:1) in the periplasm. Phospholipase A1 (phosphatidylglycerol, n-C16:1) (periplasm), no gene assigned.
- 2 Phosphatidylglycerol (dioctadecanoyl, n-C18:0) <=> Cardiolipin (tetraoctadecanoyl, n-C18:0) + Glycerol in the periplasm. Cardiolipin synthase (periplasmic, n-C18:0), encoded by k141_21_104 or k141_51_148.
- Cardiolipin (tetraoctadecanoyl, n-C18:0) + H2O => H+ + 1,2-dioctadecanoyl-sn-glycerol 3-phosphate + Phosphatidylglycerol (dioctadecanoyl, n-C18:0) in the periplasm. Cardiolipin hydrolase (periplasm, n-C18:0), no gene assigned.
- H2O + 1,2-dioctadecanoyl-sn-glycerol 3-phosphate => 1,2-Diacyl-sn-glycerol (dioctadecanoyl, n-C18:0) + Phosphate in the periplasm. Phosphatidate phosphatase (periplasmic, n-C18:0), no gene assigned.
- 2 Phosphatidylglycerol (dioctadec-11-enoyl, n-C18:1) <=> Cardiolipin (tetraoctadec-11-enoyl, n-C18:1) + Glycerol in the periplasm. Cardiolipin synthase (periplasmic, n-C18:1), encoded by k141_21_104 or k141_51_148.
- Cardiolipin (tetraoctadec-11-enoyl, n-C18:1) + H2O => H+ + 1,2-dioctadec-11-enoyl-sn-glycerol 3-phosphate + Phosphatidylglycerol (dioctadec-11-enoyl, n-C18:1) in the periplasm. Cardiolipin hydrolase (periplasm, n-C18:1), no gene assigned.
- H2O + 1,2-dioctadec-11-enoyl-sn-glycerol 3-phosphate => 1,2-Diacyl-sn-glycerol (dioctadec-11-enoyl, n-C18:1) + Phosphate in the periplasm. Phosphatidate phosphatase (periplasmic, n-C18:1), no gene assigned.
- H2O + Phosphatidylglycerol (dioctadec-11-enoyl, n-C18:1) => 2-Acyl-sn-glycero-3-phosphoglycerol (n-C18:1) + H+ + Octadecenoate (n-C18:1) in the periplasm. Phospholipase A1 (phosphatidylglycerol, n-C18:1) (periplasm), no gene assigned.
- H2O + Phosphatidylglycerophosphate (ditetradecanoyl, n-C14:0) => Phosphatidylglycerol (ditetradecanoyl, n-C14:0) + Phosphate in the periplasm. Phosphatidylglycerol phosphate phosphatase (periplasm, n-C14:0), encoded by k141_70_22.
- H2O + Phosphatidylglycerophosphate (ditetradec-7-enoyl, n-C14:1) => Phosphatidylglycerol (ditetradec-7-enoyl, n-C14:1) + Phosphate in the periplasm. Phosphatidylglycerol phosphate phosphatase (periplasm, n-C14:1), encoded by k141_70_22.
- H2O + Phosphatidylglycerophosphate (dihexadecanoyl, n-C16:0) => Phosphatidylglycerol (dihexadecanoyl, n-C16:0) + Phosphate in the periplasm. Phosphatidylglycerol phosphate phosphatase (periplasm, n-C16:0) (EC 3.1.3.27), encoded by k141_70_22.
- H2O + Phosphatidylglycerophosphate (dihexadec-9-enoyl, n-C16:1) => Phosphatidylglycerol (dihexadec-9-enoyl, n-C16:1) + Phosphate in the periplasm. Phosphatidylglycerol phosphate phosphatase (periplasm, n-C16:1) (EC 3.1.3.27), encoded by k141_70_22.
- H2O + Phosphatidylglycerophosphate (dioctadecanoyl, n-C18:0) => Phosphatidylglycerol (dioctadecanoyl, n-C18:0) + Phosphate in the periplasm. Phosphatidylglycerol phosphate phosphatase (periplasm, n-C18:0) (EC 3.1.3.27), encoded by k141_70_22.
- H2O + Phosphatidylglycerophosphate (dioctadec-11-enoyl, n-C18:1) => Phosphatidylglycerol (dioctadec-11-enoyl, n-C18:1) + Phosphate in the periplasm. Phosphatidylglycerol phosphate phosphatase (periplasm, n-C18:1) (EC 3.1.3.27), encoded by k141_70_22.
- H2O + Phosphatidylethanolamine (didodecanoyl, n-C12:0) => 2-Acyl-sn-glycero-3-phosphoethanolamine (n-C12:0) + Dodecanoate (n-C12:0) + H+ in the periplasm. Phospholipase A1 (phosphatidylethanolamine, n-C12:0) (periplasm), no gene assigned.
- H2O + Phosphatidylethanolamine (ditetradecanoyl, n-C14:0) => 2-Acyl-sn-glycero-3-phosphoethanolamine (n-C14:0) + H+ + Tetradecanoate (n-C14:0) in the periplasm. Phospholipase A1 (phosphatidylethanolamine, n-C14:0) (periplasm), no gene assigned.
- H2O + Phosphatidylethanolamine (ditetradec-7-enoyl, n-C14:1) => 2-Acyl-sn-glycero-3-phosphoethanolamine (n-C14:1) + H+ + Tetradecenoate (n-C14:1) in the periplasm. Phospholipase A1 (phosphatidylethanolamine, n-C14:1) (periplasm), no gene assigned.
- H2O + Phosphatidylethanolamine (dihexadec-9enoyl, n-C16:1) => 2-Acyl-sn-glycero-3-phosphoethanolamine (n-C16:1) + H+ + Hexadecenoate (n-C16:1) in the periplasm. Phospholipase A1 (phosphatidylethanolamine, n-C16:1) (periplasm), no gene assigned.
- H2O + Phosphatidylethanolamine (dioctadecanoyl, n-C18:0) => 2-Acyl-sn-glycero-3-phosphoethanolamine (n-C18:0) + H+ + Octadecanoate (n-C18:0) in the periplasm. Phospholipase A1 (phosphatidylethanolamine, n-C18:0) (periplasm) (EC 3.1.1.32), no gene assigned.
- H2O + Phosphatidylethanolamine (dioctadec-11-enoyl, n-C18:1) => 2-Acyl-sn-glycero-3-phosphoethanolamine (n-C18:1) + H+ + Octadecenoate (n-C18:1) in the periplasm. Phospholipase A1 (phosphatidylethanolamine, n-C18:1) (periplasm), no gene assigned.

Genes: k141_33_6, k141_54_283, k141_65_171, k141_47_11, k141_19_56, k141_21_104, k141_51_148, k141_12_78, k141_51_121, k141_65_283, k141_47_318, k141_19_22, k141_47_203, k141_7_20, k141_70_22, k141_70_24, k141_65_108, k141_65_107

Subsystem: Glycerophospholipid metabolism